Biotin metabolism in Pseudomonas aeruginosa PAO1
Subsystem of iMO1086 (pauljensen/metdraw), a genome-scale metabolic model of Pseudomonas aeruginosa PAO1. It holds 5 reactions and 6 genes.

1. L-Homoserine:NADP+ oxidoreductase (RR00988)
   NADP+ + L-Homoserine <=> L-Aspartate 4-semialdehyde + NADPH + H+  (cytoplasm)
   Genes: hom

2. Myristoyl-[acyl-carrier protein] synthase (IR09644)
   Tetradecenoyl-ACP (n-C14:1ACP) + H+ + NADH => Myristoyl-ACP (n-C14:0ACP) + NAD+  (cytoplasm)
   Genes: fabI

3. L-Lysine carboxy-lyase (IR00230)
   L-Lysine + H+ => Cadaverine + CO2  (cytoplasm)
   Genes: ldcA

4. Benzoylformate carboxy-lyase (IR00981)
   alpha-Oxo-benzeneacetic acid => CO2 + Benzaldehyde  (cytoplasm)
   Genes: mdlC

5. SUCCt2b (IR08716)
   Succinate [cytoplasm] + H+ [cytoplasm] => H+ [extracellular] + Succinate [extracellular]
   Genes: PA0119 or dctA